A KEGG organism pathway
Organism: Magnetospirillum gryphiswaldense MSR-1 v2 (Prokaryotes > Bacteria > Alphaproteobacteria > Magnetospirillum)
Derived from the reference map by orthology, which does not show that the pathway is active here.
Only part of this genome's gene assignments is listed here.

Reaction sequence 1
1) L-Aspartate => 4-Phospho-L-aspartate. ATP + L-Aspartate <=> ADP + 4-Phospho-L-aspartate (R00480, EC 2.7.2.4). Catalysed by aspartate kinase: lysC (MGMSRv2__3808).
2) 4-Phospho-L-aspartate => L-Aspartate 4-semialdehyde. L-Aspartate 4-semialdehyde + Orthophosphate + NADP+ <=> 4-Phospho-L-aspartate + NADPH + H+ (R02291, EC 1.2.1.11). Catalysed by aspartate-semialdehyde dehydrogenase: asd (MGMSRv2__4258).
3) L-Aspartate 4-semialdehyde <=> L-Homoserine. L-Homoserine + NAD+ <=> L-Aspartate 4-semialdehyde + NADH + H+ (R01773, EC 1.1.1.3). Catalysed by homoserine dehydrogenase: hom (MGMSRv2__4036). Alternatively: L-Homoserine + NADP+ <=> L-Aspartate 4-semialdehyde + NADPH + H+ (R01775, EC 1.1.1.3). Catalysed by homoserine dehydrogenase: hom.
4) L-Homoserine => O-Phospho-L-homoserine. ATP + L-Homoserine <=> ADP + O-Phospho-L-homoserine (R01771, EC 2.7.1.39). Catalysed by homoserine kinase type II: thrB (MGMSRv2__2878).
5) O-Phospho-L-homoserine => L-Threonine. O-Phospho-L-homoserine + H2O <=> L-Threonine + Orthophosphate (R01466, EC 4.2.3.1). Catalysed by threonine synthase: thrC (MGMSRv2__3094).

Reaction sequence 2
1) 3-Phospho-D-glycerate <=> 3-Phosphonooxypyruvate. 3-Phospho-D-glycerate + NAD+ <=> 3-Phosphonooxypyruvate + NADH + H+ (R01513, EC 1.1.1.95). Catalysed by D-3-phosphoglycerate dehydrogenase / 2-oxoglutarate reductase: serA (MGMSRv2__1692).
2) 3-Phosphonooxypyruvate <=> O-Phospho-L-serine. O-Phospho-L-serine + 2-Oxoglutarate <=> 3-Phosphonooxypyruvate + L-Glutamate (R04173, EC 2.6.1.52). Catalysed by phosphoserine aminotransferase: serC (MGMSRv2__1693).
3) O-Phospho-L-serine => L-Serine. O-Phospho-L-serine + H2O <=> L-Serine + Orthophosphate (R00582, EC 3.1.3.3). Catalysed by phosphoserine phosphatase: serB (MGMSRv2__0445).

Reaction sequence 3 (genes listed for only part of it)
1) Glycine + Lipoylprotein <=> [Protein]-S8-aminomethyldihydrolipoyllysine + CO2 (R03425, EC 1.4.4.2). Catalysed by glycine cleavage system P protein (glycine dehydrogenase) subunit 1: gcvPA (MGMSRv2__2872); glycine cleavage system P protein (glycine dehydrogenase) subunit 2: gcvPB (MGMSRv2__2871).
2) [Protein]-S8-aminomethyldihydrolipoyllysine + Tetrahydrofolate <=> Dihydrolipoylprotein + 5,10-Methylenetetrahydrofolate + Ammonia (R04125, EC 2.1.2.10). Catalysed by glycine cleavage system T protein (aminomethyltransferase): gcvT (MGMSRv2__2874).
3) Dihydrolipoylprotein => Lipoylprotein. Reaction R03815.
4) From the substrate of step 2: Glycine + Tetrahydrofolate => Ammonia + 5,10-Methylenetetrahydrofolate. Glycine + Tetrahydrofolate + NAD+ <=> 5,10-Methylenetetrahydrofolate + Ammonia + CO2 + NADH + H+ (R01221, EC 1.4.1.27). Catalysed by glycine cleavage system P protein (glycine dehydrogenase) subunit 1: gcvPA; glycine cleavage system P protein (glycine dehydrogenase) subunit 2: gcvPB; glycine cleavage system T protein (aminomethyltransferase): gcvT; glycine cleavage system H protein: gcvH (MGMSRv2__2873).

Further reactions
* Glycine <=> L-Serine. 5,10-Methylenetetrahydrofolate + Glycine + H2O <=> Tetrahydrofolate + L-Serine (R00945, EC 2.1.2.1). Catalysed by glycine hydroxymethyltransferase: glyA (MGMSRv2__1173).
* L-Serine => Pyruvate. L-Serine <=> Pyruvate + Ammonia (R00220, EC 4.3.1.19). Catalysed by threonine dehydratase: MGMSRv2__1104.
* Glycine <=> Glyoxylate. Glycine + 2-Oxoglutarate <=> Glyoxylate + L-Glutamate (R00372, EC 2.6.1.44). Catalysed by alanine-glyoxylate transaminase / serine-glyoxylate transaminase / serine-pyruvate transaminase: MGMSRv2__0227.
* Glycine => 5-Aminolevulinate. Succinyl-CoA + Glycine <=> 5-Aminolevulinate + CoA + CO2 (R00830, EC 2.3.1.37). Catalysed by 5-aminolevulinate synthase: hemA (MGMSRv2__0299).
* L-Allothreonine => L-2-Amino-3-oxobutanoic acid. L-Allothreonine + NADP+ <=> L-2-Amino-3-oxobutanoic acid + NADPH + H+ (R10851, EC 1.1.1.381). Catalysed by 3-hydroxy acid dehydrogenase / malonic semialdehyde reductase: ydfG (MGMSRv2__1140).
* L-Threonine => 2-Oxobutanoate. L-Threonine <=> 2-Oxobutanoate + Ammonia (R00996, EC 4.3.1.19). Catalysed by threonine dehydratase: MGMSRv2__1104.
* L-Serine <=> Hydroxypyruvate. L-Serine + Pyruvate <=> Hydroxypyruvate + L-Alanine (R00585, EC 2.6.1.51). Catalysed by alanine-glyoxylate transaminase / serine-glyoxylate transaminase / serine-pyruvate transaminase: MGMSRv2__0227.
* L-Serine <=> Glycine. L-Serine + Glyoxylate <=> Hydroxypyruvate + Glycine (R00588, EC 2.6.1.45). Catalysed by alanine-glyoxylate transaminase / serine-glyoxylate transaminase / serine-pyruvate transaminase: MGMSRv2__0227.
* L-Serine => Phosphatidylserine. CDP-diacylglycerol + L-Serine <=> CMP + Phosphatidylserine (R01800, EC 2.7.8.8). Catalysed by CDP-diacylglycerol---serine O-phosphatidyltransferase: pssA (MGMSRv2__4105).
* L-Serine => L-Tryptophan. L-Serine + Indoleglycerol phosphate <=> L-Tryptophan + D-Glyceraldehyde 3-phosphate + H2O (R02722, EC 4.2.1.20). Catalysed by tryptophan synthase alpha chain: trpA (MGMSRv2__1746); tryptophan synthase beta chain: trpB (MGMSRv2__1747); tryptophan synthase beta chain: trpB (MGMSRv2__2466).
* D-Glycerate => 2-Phospho-D-glycerate. D-Glycerate + ATP <=> 2-Phospho-D-glycerate + ADP (R08572, EC 2.7.1.165). Catalysed by glycerate 2-kinase: ttuD (MGMSRv2__0717).
* 2-Phospho-D-glycerate <=> 3-Phospho-D-glycerate (R01518, EC 5.4.2.12). Catalysed by 2,3-bisphosphoglycerate-independent phosphoglycerate mutase: gpmI (MGMSRv2__2864).

This pathway is Glycine, serine and threonine metabolism - Magnetospirillum gryphiswaldense MSR-1 v2.
KEGG pathway mgy00260
Class: Metabolism > Amino acid metabolism

Serine is derived from 3-phospho-D-glycerate, an intermediate of glycolysis, and glycine is derived from serine. Threonine is an essential amino acid, which animals cannot synthesize. In bacteria and plants, threonine is derived from aspartate.

Modules complete in this genome
* Serine biosynthesis, glycerate-3P => serine (M00020)
* Threonine biosynthesis, aspartate => homoserine => threonine (M00018)
